Fatty acid synthesis in an organism or community that the file does not name
Subsystem of lane121s003995_shovill (franciscozorrilla/soil_auxo), a genome-scale metabolic model of an organism or community that the file does not name. It holds 4 reactions and 7 genes.
The model file names no subsystems; reactions are grouped by the subsystem or pathway that their identifiers have in BiGG, VMH, KEGG or MetaCyc, so a group may be only a fragment of its pathway.

reaction | equation | compartment | EC | gene rule | PMID
Fatty acid biosynthesis (n-C14:1) | Dodecanoyl-ACP (n-C12:0ACP) + 2 H+ + Malonyl-[acyl-carrier protein] + NADPH -> Acyl carrier protein + CO2 + H2O + NADP+ + Cis-tetradec-7-enoyl-[acyl-carrier protein] (n-C14:1) | cytosol | - | (contig00006_197 and contig00048_5) or (contig00029_38 and contig00048_5) | -
B-ketoacyl synthetase (octadecanoate) | Acetyl-CoA + 23 H+ + 8 Malonyl CoA + 16 NADPH -> 8 CO2 + 9 CoA + 7 H2O + 16 NADP+ + Octadecanoate (n-C18:0) | cytosol | 2.3.1.41 | (contig00010_68 and contig00010_71 and contig00038_8) or (contig00010_68 and contig00010_71 and contig00015_27 and contig00038_8) | -
B-ketoacyl synthetase (n-C18:1) | Acetyl-CoA + 22 H+ + 8 Malonyl CoA + 15 NADPH -> 8 CO2 + 9 CoA + 7 H2O + 15 NADP+ + Octadecenoate (n-C18:1) | cytosol | - | (contig00010_68 and contig00010_71 and contig00038_8) or (contig00010_68 and contig00010_71 and contig00015_27 and contig00038_8) | -
B-ketoacyl synthetase (n-C16:1) | Acetyl-CoA + 19 H+ + 7 Malonyl CoA + 13 NADPH -> 7 CO2 + 8 CoA + 6 H2O + Hexadecenoate (n-C16:1) + 13 NADP+ | cytosol | - | (contig00010_68 and contig00010_71 and contig00038_8) or (contig00010_68 and contig00010_71 and contig00015_27 and contig00038_8) | -